Pathway: Biosynthesis of amino acids - Pedobacter sp. KBS0701
KEGG pathway pek01230
Organism: Pedobacter sp. KBS0701 (Prokaryotes > Bacteria > Bacteroidota > Pedobacter)
Genes are placed on KEGG's reference pathway by orthology. The organism may not use every step.
Class: Pathway map

This map presents a modular architecture of the biosynthesis pathways of twenty amino acids, which may be viewed as consisting of the core part and its extensions. The core part is the KEGG module for conversion of three-carbon compounds from glyceraldehyde-3P to pyruvate, together with the pathways around serine and glycine. This KEGG module is the most conserved one in the KEGG MODULE database and is found in almost all the completely sequenced genomes. The extensions are the pathways containing the reaction modules RM001, RM033, RM032, and RM002 for biosynthesis of branched-chain amino acids (left) and basic amino acids (bottom), and the pathways for biosynthesis of histidine and aromatic amino acids (top right). It is interesting to note that the so-called essential amino acids that cannot be synthesized in human and other organisms generally appear in these extensions. Furthermore, the bottom extension of basic amino acids appears to be most divergent containing multiple pathways for lysine biosynthesis and multiple gene sets for arginine biosynthesis.

## Valine/isoleucine biosynthesis, pyruvate => valine / 2-oxobutanoate => isoleucine (module M00019, complete in this genome)
1. Pyruvate => (S)-2-Acetolactate. (S)-2-Acetolactate + CO2 <=> 2 Pyruvate (R00226, EC 2.2.1.6). Catalysed by acetolactate synthase I/II/III large subunit: ilvB (FFJ24_016535); acetolactate synthase I/III small subunit: ilvN (FFJ24_016540).
2. (S)-2-Acetolactate <=> 3-Hydroxy-3-methyl-2-oxobutanoic acid (R05071, EC 1.1.1.86). Catalysed by ketol-acid reductoisomerase: ilvC (FFJ24_016555).
3. 3-Hydroxy-3-methyl-2-oxobutanoic acid => (R)-2,3-Dihydroxy-3-methylbutanoate. (R)-2,3-Dihydroxy-3-methylbutanoate + NADP+ <=> 3-Hydroxy-3-methyl-2-oxobutanoic acid + NADPH + H+ (R04440, EC 1.1.1.86). Catalysed by ketol-acid reductoisomerase: ilvC.
  Alternative to steps 2-3: (S)-2-Acetolactate => (R)-2,3-Dihydroxy-3-methylbutanoate. (R)-2,3-Dihydroxy-3-methylbutanoate + NADP+ <=> (S)-2-Acetolactate + NADPH + H+ (R04439, EC 1.1.1.86). Catalysed by ketol-acid reductoisomerase: ilvC.
4. (R)-2,3-Dihydroxy-3-methylbutanoate => 3-Methyl-2-oxobutanoic acid. (R)-2,3-Dihydroxy-3-methylbutanoate <=> 3-Methyl-2-oxobutanoic acid + H2O (R04441, EC 4.2.1.9). Catalysed by dihydroxy-acid dehydratase: ilvD (FFJ24_016525).
5. 3-Methyl-2-oxobutanoic acid <=> L-Valine. L-Valine + 2-Oxoglutarate <=> 3-Methyl-2-oxobutanoic acid + L-Glutamate (R01214, EC 2.6.1.42). Catalysed by branched-chain amino acid aminotransferase: ilvE (FFJ24_016515), FFJ24_023300.
6. New starting compound: 2-Oxobutanoate => (S)-2-Aceto-2-hydroxybutanoate. Pyruvate + 2-Oxobutanoate <=> (S)-2-Aceto-2-hydroxybutanoate + CO2 (R08648, EC 2.2.1.6). Catalysed by acetolactate synthase I/II/III large subunit: ilvB; acetolactate synthase I/III small subunit: ilvN.
7. (S)-2-Aceto-2-hydroxybutanoate <=> (R)-3-Hydroxy-3-methyl-2-oxopentanoate (R05069, EC 1.1.1.86). Catalysed by ketol-acid reductoisomerase: ilvC.
8. (R)-3-Hydroxy-3-methyl-2-oxopentanoate => (R)-2,3-Dihydroxy-3-methylpentanoate. (R)-2,3-Dihydroxy-3-methylpentanoate + NADP+ <=> (R)-3-Hydroxy-3-methyl-2-oxopentanoate + NADPH + H+ (R05068, EC 1.1.1.86). Catalysed by ketol-acid reductoisomerase: ilvC.
9. (R)-2,3-Dihydroxy-3-methylpentanoate => (S)-3-Methyl-2-oxopentanoic acid. (R)-2,3-Dihydroxy-3-methylpentanoate <=> (S)-3-Methyl-2-oxopentanoic acid + H2O (R05070, EC 4.2.1.9). Catalysed by dihydroxy-acid dehydratase: ilvD.
10. (S)-3-Methyl-2-oxopentanoic acid <=> L-Isoleucine. L-Isoleucine + 2-Oxoglutarate <=> (S)-3-Methyl-2-oxopentanoic acid + L-Glutamate (R02199, EC 2.6.1.42). Catalysed by branched-chain amino acid aminotransferase: ilvE, FFJ24_023300.

## Histidine biosynthesis, PRPP => histidine (module M00026, complete in this genome)
1. 5-Phospho-alpha-D-ribose 1-diphosphate => 1-(5-Phospho-D-ribosyl)-ATP. 1-(5-Phospho-D-ribosyl)-ATP + Diphosphate <=> ATP + 5-Phospho-alpha-D-ribose 1-diphosphate (R01071, EC 2.4.2.17). Catalysed by ATP phosphoribosyltransferase: FFJ24_003175.
2. 1-(5-Phospho-D-ribosyl)-ATP => Phosphoribosyl-AMP. 1-(5-Phospho-D-ribosyl)-ATP + H2O <=> Phosphoribosyl-AMP + Diphosphate (R04035, EC 3.6.1.31). Catalysed by phosphoribosyl-AMP cyclohydrolase / phosphoribosyl-ATP pyrophosphohydrolase: FFJ24_003140.
3. Phosphoribosyl-AMP => 5-(5-Phospho-D-ribosylaminoformimino)-1-(5-phosphoribosyl)-imidazole-4-carboxamide. Phosphoribosyl-AMP + H2O <=> 5-(5-Phospho-D-ribosylaminoformimino)-1-(5-phosphoribosyl)-imidazole-4-carboxamide (R04037, EC 3.5.4.19). Catalysed by phosphoribosyl-AMP cyclohydrolase / phosphoribosyl-ATP pyrophosphohydrolase: FFJ24_003140.
4. 5-(5-Phospho-D-ribosylaminoformimino)-1-(5-phosphoribosyl)-imidazole-4-carboxamide <=> N-(5'-Phospho-D-1'-ribulosylformimino)-5-amino-1-(5''-phospho-D-ribosyl)-4-imidazolecarboxamide (R04640, EC 5.3.1.16). Catalysed by phosphoribosylformimino-5-aminoimidazole carboxamide ribotide isomerase: hisA (FFJ24_003150).
5. N-(5'-Phospho-D-1'-ribulosylformimino)-5-amino-1-(5''-phospho-D-ribosyl)-4-imidazolecarboxamide => D-erythro-1-(Imidazol-4-yl)glycerol 3-phosphate. N-(5'-Phospho-D-1'-ribulosylformimino)-5-amino-1-(5''-phospho-D-ribosyl)-4-imidazolecarboxamide + L-Glutamine <=> D-erythro-1-(Imidazol-4-yl)glycerol 3-phosphate + 1-(5'-Phosphoribosyl)-5-amino-4-imidazolecarboxamide + L-Glutamate (R04558, EC 4.3.2.10). Catalysed by imidazole glycerol-phosphate synthase subunit HisF: hisF (FFJ24_003145); imidazole glycerol-phosphate synthase subunit HisH: hisH (FFJ24_003155).
6. D-erythro-1-(Imidazol-4-yl)glycerol 3-phosphate => 3-(Imidazol-4-yl)-2-oxopropyl phosphate. D-erythro-1-(Imidazol-4-yl)glycerol 3-phosphate <=> 3-(Imidazol-4-yl)-2-oxopropyl phosphate + H2O (R03457, EC 4.2.1.19). Catalysed by imidazoleglycerol-phosphate dehydratase / histidinol-phosphatase: hisB (FFJ24_003160).
7. 3-(Imidazol-4-yl)-2-oxopropyl phosphate => L-Histidinol phosphate. L-Histidinol phosphate + 2-Oxoglutarate <=> 3-(Imidazol-4-yl)-2-oxopropyl phosphate + L-Glutamate (R03243, EC 2.6.1.9). Catalysed by histidinol-phosphate aminotransferase: hisC (FFJ24_003165).
8. L-Histidinol phosphate => L-Histidinol. L-Histidinol phosphate + H2O <=> L-Histidinol + Orthophosphate (R03013, EC 3.1.3.15). Catalysed by imidazoleglycerol-phosphate dehydratase / histidinol-phosphatase: hisB.
9. L-Histidinol => L-Histidinal. L-Histidinol + NAD+ <=> L-Histidinal + NADH + H+ (R03012, EC 1.1.1.23). Catalysed by histidinol dehydrogenase: hisD (FFJ24_003170).
10. L-Histidinal => L-Histidine. L-Histidinal + H2O + NAD+ <=> L-Histidine + NADH + H+ (R01163, EC 1.1.1.23). Catalysed by histidinol dehydrogenase: hisD.

## Tryptophan biosynthesis, chorismate => tryptophan (module M00023, complete in this genome)
1. Chorismate => Anthranilate. Chorismate + Ammonia <=> Anthranilate + Pyruvate + H2O (R00985, EC 4.1.3.27). Catalysed by anthranilate synthase component I: FFJ24_023545; anthranilate synthase component II: FFJ24_023550. Alternatively: Chorismate + L-Glutamine <=> Anthranilate + Pyruvate + L-Glutamate (R00986, EC 4.1.3.27). Catalysed by anthranilate synthase component I: FFJ24_023545; anthranilate synthase component II: FFJ24_023550.
2. Anthranilate => N-(5-Phospho-D-ribosyl)anthranilate. N-(5-Phospho-D-ribosyl)anthranilate + Diphosphate <=> Anthranilate + 5-Phospho-alpha-D-ribose 1-diphosphate (R01073, EC 2.4.2.18). Catalysed by anthranilate phosphoribosyltransferase: trpD (FFJ24_012900).
3. N-(5-Phospho-D-ribosyl)anthranilate <=> 1-(2-Carboxyphenylamino)-1-deoxy-D-ribulose 5-phosphate (R03509, EC 5.3.1.24). Catalysed by phosphoribosylanthranilate isomerase: FFJ24_012895.
4. 1-(2-Carboxyphenylamino)-1-deoxy-D-ribulose 5-phosphate => Indoleglycerol phosphate. 1-(2-Carboxyphenylamino)-1-deoxy-D-ribulose 5-phosphate <=> Indoleglycerol phosphate + CO2 + H2O (R03508, EC 4.1.1.48). Catalysed by indole-3-glycerol phosphate synthase: trpC (FFJ24_023555).
5. Indoleglycerol phosphate => L-Tryptophan. L-Serine + Indoleglycerol phosphate <=> L-Tryptophan + D-Glyceraldehyde 3-phosphate + H2O (R02722, EC 4.2.1.20). Catalysed by tryptophan synthase alpha chain: FFJ24_012885; tryptophan synthase beta chain: trpB (FFJ24_012890).

## Glycolysis, core module involving three-carbon compounds (module M00002, complete in this genome)
1. Glycerone phosphate <=> D-Glyceraldehyde 3-phosphate. D-Glyceraldehyde 3-phosphate <=> Glycerone phosphate (R01015, EC 5.3.1.1). Catalysed by triosephosphate isomerase (TIM): FFJ24_011770.
2. D-Glyceraldehyde 3-phosphate <=> 3-Phospho-D-glyceroyl phosphate. D-Glyceraldehyde 3-phosphate + Orthophosphate + NAD+ <=> 3-Phospho-D-glyceroyl phosphate + NADH + H+ (R01061, EC 1.2.1.12). Catalysed by glyceraldehyde 3-phosphate dehydrogenase (phosphorylating): gap (FFJ24_001495), gap (FFJ24_001795).
3. 3-Phospho-D-glyceroyl phosphate <=> 3-Phospho-D-glycerate. ATP + 3-Phospho-D-glycerate <=> ADP + 3-Phospho-D-glyceroyl phosphate (R01512, EC 2.7.2.3). Catalysed by phosphoglycerate kinase: pgk (FFJ24_001510).
4. 3-Phospho-D-glycerate <=> 2-Phospho-D-glycerate. 2-Phospho-D-glycerate <=> 3-Phospho-D-glycerate (R01518, EC 5.4.2.12). Catalysed by 2,3-bisphosphoglycerate-independent phosphoglycerate mutase: FFJ24_014790.
5. 2-Phospho-D-glycerate <=> Phosphoenolpyruvate. 2-Phospho-D-glycerate <=> Phosphoenolpyruvate + H2O (R00658, EC 4.2.1.11). Catalysed by enolase 1/2/3: FFJ24_015885.
6. Phosphoenolpyruvate => Pyruvate. ATP + Pyruvate <=> ADP + Phosphoenolpyruvate (R00200, EC 2.7.1.40). Catalysed by pyruvate kinase: pyk (FFJ24_019175).

## Threonine biosynthesis, aspartate => homoserine => threonine (module M00018, complete in this genome)
1. L-Aspartate => 4-Phospho-L-aspartate. ATP + L-Aspartate <=> ADP + 4-Phospho-L-aspartate (R00480, EC 2.7.2.4). Catalysed by aspartate kinase: FFJ24_009065, FFJ24_012365; bifunctional aspartokinase / homoserine dehydrogenase 1: thrA (FFJ24_024085).
2. 4-Phospho-L-aspartate => L-Aspartate 4-semialdehyde. L-Aspartate 4-semialdehyde + Orthophosphate + NADP+ <=> 4-Phospho-L-aspartate + NADPH + H+ (R02291, EC 1.2.1.11). Catalysed by aspartate-semialdehyde dehydrogenase: FFJ24_015830.
3. L-Aspartate 4-semialdehyde => L-Homoserine. L-Homoserine + NAD+ <=> L-Aspartate 4-semialdehyde + NADH + H+ (R01773, EC 1.1.1.3). Catalysed by homoserine dehydrogenase: FFJ24_007715; bifunctional aspartokinase / homoserine dehydrogenase 1: thrA. Alternatively: L-Homoserine + NADP+ <=> L-Aspartate 4-semialdehyde + NADPH + H+ (R01775, EC 1.1.1.3). Catalysed by homoserine dehydrogenase: FFJ24_007715; bifunctional aspartokinase / homoserine dehydrogenase 1: thrA.
4. L-Homoserine => O-Phospho-L-homoserine. ATP + L-Homoserine <=> ADP + O-Phospho-L-homoserine (R01771, EC 2.7.1.39). Catalysed by homoserine kinase: FFJ24_024070.
5. O-Phospho-L-homoserine => L-Threonine. O-Phospho-L-homoserine + H2O <=> L-Threonine + Orthophosphate (R01466, EC 4.2.3.1). Catalysed by threonine synthase: thrC (FFJ24_024065).

## Pentose phosphate pathway, non-oxidative phase, fructose-6P => ribose-5P (module M00007, complete in this genome)
1. D-Fructose 6-phosphate + D-Glyceraldehyde 3-phosphate <=> D-Erythrose 4-phosphate + D-Xylulose 5-phosphate (R01067, EC 2.2.1.1). Catalysed by transketolase: FFJ24_015555, FFJ24_015560.
2. D-Erythrose 4-phosphate + D-Fructose 6-phosphate <=> Sedoheptulose 7-phosphate + D-Glyceraldehyde 3-phosphate. Sedoheptulose 7-phosphate + D-Glyceraldehyde 3-phosphate <=> D-Erythrose 4-phosphate + D-Fructose 6-phosphate (R08575, EC 2.2.1.2). Catalysed by transaldolase: fsa (FFJ24_008630).
3. Sedoheptulose 7-phosphate + D-Glyceraldehyde 3-phosphate <=> D-Ribose 5-phosphate + D-Xylulose 5-phosphate (R01641, EC 2.2.1.1). Catalysed by transketolase: FFJ24_015555, FFJ24_015560.
4. D-Xylulose 5-phosphate <=> D-Ribulose 5-phosphate. D-Ribulose 5-phosphate <=> D-Xylulose 5-phosphate (R01529, EC 5.1.3.1). Catalysed by ribulose-phosphate 3-epimerase: FFJ24_011390.
5. D-Ribulose 5-phosphate <=> D-Ribose 5-phosphate. D-Ribose 5-phosphate <=> D-Ribulose 5-phosphate (R01056, EC 5.3.1.6). Catalysed by ribose 5-phosphate isomerase A: rpiA (FFJ24_016960); ribose 5-phosphate isomerase B: rpiB (FFJ24_018835).

## Citrate cycle, first carbon oxidation, oxaloacetate => 2-oxoglutarate (module M00010, complete in this genome)
1. Oxaloacetate + Acetyl-CoA => Citrate. Citrate + CoA <=> Acetyl-CoA + H2O + Oxaloacetate (R00351, EC 2.3.3.1). Catalysed by citrate synthase: FFJ24_008780.
2. Citrate => Isocitrate. Citrate <=> cis-Aconitate + H2O (R01325, EC 4.2.1.3). Catalysed by aconitate hydratase: FFJ24_017150; aconitate hydratase 2 / 2-methylisocitrate dehydratase: FFJ24_017145. Then: Isocitrate <=> cis-Aconitate + H2O (R01900, EC 4.2.1.3). Catalysed by aconitate hydratase: FFJ24_017150; aconitate hydratase 2 / 2-methylisocitrate dehydratase: FFJ24_017145. Alternatively: Citrate <=> Isocitrate (R01324, EC 4.2.1.3). Catalysed by aconitate hydratase: FFJ24_017150; aconitate hydratase 2 / 2-methylisocitrate dehydratase: FFJ24_017145.
3. Isocitrate => 2-Oxoglutarate. Isocitrate + NADP+ <=> Oxalosuccinate + NADPH + H+ (R01899, EC 1.1.1.42). Catalysed by isocitrate dehydrogenase: FFJ24_001960. Then: Oxalosuccinate <=> 2-Oxoglutarate + CO2 (R00268, EC 1.1.1.42). Catalysed by isocitrate dehydrogenase: FFJ24_001960. Alternatively: Isocitrate + NADP+ <=> 2-Oxoglutarate + CO2 + NADPH + H+ (R00267, EC 1.1.1.42). Catalysed by isocitrate dehydrogenase: FFJ24_001960.

## Proline biosynthesis, glutamate => proline (module M00015, complete in this genome)
1. L-Glutamate => L-Glutamyl 5-phosphate. ATP + L-Glutamate <=> ADP + L-Glutamyl 5-phosphate (R00239, EC 2.7.2.11). Catalysed by glutamate 5-kinase: proB (FFJ24_021690).
2. L-Glutamyl 5-phosphate => L-Glutamate 5-semialdehyde. L-Glutamate 5-semialdehyde + Orthophosphate + NADP+ <=> L-Glutamyl 5-phosphate + NADPH + H+ (R03313, EC 1.2.1.41). Catalysed by glutamate-5-semialdehyde dehydrogenase: FFJ24_021685.
3. L-Glutamate 5-semialdehyde => (S)-1-Pyrroline-5-carboxylate. L-Glutamate 5-semialdehyde <=> (S)-1-Pyrroline-5-carboxylate + H2O (R03314). Non-enzymatic.
4. (S)-1-Pyrroline-5-carboxylate => L-Proline. L-Proline + NADP+ <=> (S)-1-Pyrroline-5-carboxylate + NADPH + H+ (R01251, EC 1.5.1.2). Catalysed by pyrroline-5-carboxylate reductase: proC (FFJ24_018965).

## Cysteine biosynthesis, serine => cysteine (module M00021, complete in this genome)
1. L-Serine => O-Acetyl-L-serine. L-Serine + Acetyl-CoA <=> O-Acetyl-L-serine + CoA (R00586, EC 2.3.1.30). Catalysed by serine O-acetyltransferase: FFJ24_009265.
2. O-Acetyl-L-serine + Hydrogen sulfide => L-Cysteine. O-Acetyl-L-serine + Hydrogen sulfide <=> L-Cysteine + Acetate (R00897, EC 2.5.1.47). Catalysed by cysteine synthase: FFJ24_014000.

## Cysteine biosynthesis, homocysteine + serine => cysteine (module M00338, complete in this genome)
1. L-Serine + L-Homocysteine => L-Cystathionine. L-Serine + L-Homocysteine <=> L-Cystathionine + H2O (R01290, EC 4.2.1.22). Catalysed by cystathionine beta-synthase: FFJ24_004290.
2. L-Cystathionine => L-Cysteine. L-Cystathionine + H2O <=> L-Cysteine + Ammonia + 2-Oxobutanoate (R01001, EC 4.4.1.1). Catalysed by cystathionine gamma-lyase: FFJ24_012260.

## Lysine biosynthesis, succinyl-DAP pathway, aspartate => lysine (module M00016, partly present)
1. L-Aspartate => 4-Phospho-L-aspartate. Reaction R00480 (FFJ24_009065, FFJ24_012365, thrA), as in step 1 of module M00018.
2. 4-Phospho-L-aspartate => L-Aspartate 4-semialdehyde. Reaction R02291 (FFJ24_015830), as in step 2 of module M00018.
3. L-Aspartate 4-semialdehyde => (2S,4S)-4-Hydroxy-2,3,4,5-tetrahydrodipicolinate. L-Aspartate 4-semialdehyde + Pyruvate <=> (2S,4S)-4-Hydroxy-2,3,4,5-tetrahydrodipicolinate + H2O (R10147, EC 4.3.3.7). Catalysed by 4-hydroxy-tetrahydrodipicolinate synthase: FFJ24_001615, FFJ24_008110.
4. (2S,4S)-4-Hydroxy-2,3,4,5-tetrahydrodipicolinate => 2,3,4,5-Tetrahydrodipicolinate. 2,3,4,5-Tetrahydrodipicolinate + NAD+ + H2O <=> (2S,4S)-4-Hydroxy-2,3,4,5-tetrahydrodipicolinate + NADH + H+ (R04198, EC 1.17.1.8). Catalysed by 4-hydroxy-tetrahydrodipicolinate reductase: dapB (FFJ24_016145). Alternatively: 2,3,4,5-Tetrahydrodipicolinate + NADP+ + H2O <=> (2S,4S)-4-Hydroxy-2,3,4,5-tetrahydrodipicolinate + NADPH + H+ (R04199, EC 1.17.1.8). Catalysed by 4-hydroxy-tetrahydrodipicolinate reductase: dapB.
5. 2,3,4,5-Tetrahydrodipicolinate => N-Succinyl-2-L-amino-6-oxoheptanedioate. Succinyl-CoA + 2,3,4,5-Tetrahydrodipicolinate + H2O <=> CoA + N-Succinyl-2-L-amino-6-oxoheptanedioate (R04365, EC 2.3.1.117). Catalysed by 2,3,4,5-tetrahydropyridine-2,6-dicarboxylate N-succinyltransferase: FFJ24_002535.
6. N-Succinyl-2-L-amino-6-oxoheptanedioate => N-Succinyl-LL-2,6-diaminoheptanedioate. N-Succinyl-LL-2,6-diaminoheptanedioate + 2-Oxoglutarate <=> N-Succinyl-2-L-amino-6-oxoheptanedioate + L-Glutamate (R04475, EC 2.6.1.17). Catalysed by acetylornithine/N-succinyldiaminopimelate aminotransferase: FFJ24_018985.
7. N-Succinyl-LL-2,6-diaminoheptanedioate => LL-2,6-Diaminoheptanedioate. Reaction R02734. No gene is listed for this step.
8. LL-2,6-Diaminoheptanedioate <=> meso-2,6-Diaminoheptanedioate (R02735, EC 5.1.1.7). Catalysed by diaminopimelate epimerase: FFJ24_023670.
9. meso-2,6-Diaminoheptanedioate => L-Lysine. meso-2,6-Diaminoheptanedioate <=> L-Lysine + CO2 (R00451, EC 4.1.1.20). Catalysed by diaminopimelate decarboxylase: lysA (FFJ24_009070).

## Methionine biosynthesis, aspartate => homoserine => methionine (module M00017, partly present)
1. L-Aspartate => 4-Phospho-L-aspartate. Reaction R00480 (FFJ24_009065, FFJ24_012365, thrA), as in step 1 of module M00018.
2. 4-Phospho-L-aspartate => L-Aspartate 4-semialdehyde. Reaction R02291 (FFJ24_015830), as in step 2 of module M00018.
3. L-Aspartate 4-semialdehyde => L-Homoserine. Reaction R01773 (FFJ24_007715, thrA), as in step 3 of module M00018. Alternatively: Reaction R01775 (FFJ24_007715, thrA), as in step 3 of module M00018.
4. L-Homoserine => O-Succinyl-L-homoserine. Succinyl-CoA + L-Homoserine <=> CoA + O-Succinyl-L-homoserine (R01777, EC 2.3.1.46). Catalysed by homoserine O-acetyltransferase/O-succinyltransferase: metX (FFJ24_007720).
5. O-Succinyl-L-homoserine => L-Cystathionine. O-Succinyl-L-homoserine + L-Cysteine <=> L-Cystathionine + Succinate (R03260, EC 2.5.1.48). Catalysed by cystathionine gamma-synthase: FFJ24_007735.
6. From the product of step 3: L-Homoserine => O-Phospho-L-homoserine. Reaction R01771 (FFJ24_024070), as in step 4 of module M00018.
7. O-Phospho-L-homoserine => L-Cystathionine. Reaction R13363. No gene is listed for this step.
8. L-Cystathionine => L-Homocysteine. Reaction R01286. No gene is listed for this step.
9. L-Homocysteine => L-Methionine. 5-Methyltetrahydrofolate + L-Homocysteine <=> Tetrahydrofolate + L-Methionine (R00946, EC 2.1.1.13). Catalysed by 5-methyltetrahydrofolate--homocysteine methyltransferase: metH (FFJ24_024040). Alternatively: 5-Methyltetrahydropteroyltri-L-glutamate + L-Homocysteine <=> Tetrahydropteroyltri-L-glutamate + L-Methionine (R04405, EC 2.1.1.14). Catalysed by 5-methyltetrahydropteroyltriglutamate--homocysteine methyltransferase: metE (FFJ24_021900).

## Arginine biosynthesis, glutamate => acetylcitrulline => arginine (module M00845, partly present)
1. L-Glutamate => N-Acetyl-L-glutamate. Reaction R00259. No gene is listed for this step.
2. N-Acetyl-L-glutamate => N-Acetyl-L-glutamate 5-phosphate. ATP + N-Acetyl-L-glutamate <=> ADP + N-Acetyl-L-glutamate 5-phosphate (R02649, EC 2.7.2.8). Catalysed by acetylglutamate kinase: argB (FFJ24_018970).
3. N-Acetyl-L-glutamate 5-phosphate => N-Acetyl-L-glutamate 5-semialdehyde. N-Acetyl-L-glutamate 5-semialdehyde + Orthophosphate + NADP+ <=> N-Acetyl-L-glutamate 5-phosphate + NADPH + H+ (R03443, EC 1.2.1.38). Catalysed by N-acetyl-gamma-glutamyl-phosphate reductase: FFJ24_018995.
4. N-Acetyl-L-glutamate 5-semialdehyde => N-Acetylornithine. N-Acetylornithine + 2-Oxoglutarate <=> N-Acetyl-L-glutamate 5-semialdehyde + L-Glutamate (R02283, EC 2.6.1.11). Catalysed by acetylornithine/N-succinyldiaminopimelate aminotransferase: FFJ24_018985.
5. N-Acetylornithine + Carbamoyl phosphate => N-Acetyl-L-citrulline. Reaction R07245. No gene is listed for this step.
6. N-Acetyl-L-citrulline => L-Citrulline. N-Acetyl-L-citrulline + H2O <=> Acetate + L-Citrulline (R09107, EC 3.5.1.16). Catalysed by acetylornithine deacetylase: FFJ24_018960.
7. L-Citrulline + L-Aspartate => N-(L-Arginino)succinate. ATP + L-Citrulline + L-Aspartate <=> AMP + Diphosphate + N-(L-Arginino)succinate (R01954, EC 6.3.4.5). Catalysed by argininosuccinate synthase: argG (FFJ24_019010).
8. N-(L-Arginino)succinate => L-Arginine + Fumarate. N-(L-Arginino)succinate <=> Fumarate + L-Arginine (R01086, EC 4.3.2.1). Catalysed by argininosuccinate lyase: argH (FFJ24_018945).

## Shikimate pathway, phosphoenolpyruvate + erythrose-4P => chorismate (module M00022, partly present)
1. Phosphoenolpyruvate + D-Erythrose 4-phosphate => 2-Dehydro-3-deoxy-D-arabino-heptonate 7-phosphate. Reaction R01826. No gene is listed for this step.
2. 2-Dehydro-3-deoxy-D-arabino-heptonate 7-phosphate => 3-Dehydroquinate. 2-Dehydro-3-deoxy-D-arabino-heptonate 7-phosphate <=> 3-Dehydroquinate + Orthophosphate (R03083, EC 4.2.3.4). Catalysed by 3-dehydroquinate synthase: FFJ24_004910, aroB (FFJ24_005320).
3. 3-Dehydroquinate => 3-Dehydroshikimate. 3-Dehydroquinate <=> 3-Dehydroshikimate + H2O (R03084, EC 4.2.1.10). Catalysed by 3-dehydroquinate dehydratase II: aroQ (FFJ24_009750).
4. 3-Dehydroshikimate => Shikimate. Reaction R02413. No gene is listed for this step.
5. Shikimate => Shikimate 3-phosphate. ATP + Shikimate <=> ADP + Shikimate 3-phosphate (R02412, EC 2.7.1.71). Catalysed by shikimate kinase: FFJ24_025765.
6. Shikimate 3-phosphate => 5-O-(1-Carboxyvinyl)-3-phosphoshikimate. Phosphoenolpyruvate + Shikimate 3-phosphate <=> Orthophosphate + 5-O-(1-Carboxyvinyl)-3-phosphoshikimate (R03460, EC 2.5.1.19). Catalysed by 3-phosphoshikimate 1-carboxyvinyltransferase: aroA (FFJ24_005295).
7. 5-O-(1-Carboxyvinyl)-3-phosphoshikimate => Chorismate. 5-O-(1-Carboxyvinyl)-3-phosphoshikimate <=> Chorismate + Orthophosphate (R01714, EC 4.2.3.5). Catalysed by chorismate synthase: aroC (FFJ24_005290).

## Phenylalanine biosynthesis, chorismate => phenylpyruvate => phenylalanine (module M00024, partly present)
1. Chorismate <=> Prephenate (R01715, EC 5.4.99.5). Catalysed by chorismate mutase: FFJ24_016480; chorismate mutase: FFJ24_005300.
2. Prephenate => Phenylpyruvate. Prephenate <=> Phenylpyruvate + H2O + CO2 (R01373, EC 4.2.1.51). Catalysed by prephenate dehydratase: FFJ24_005305.
3. Phenylpyruvate => L-Phenylalanine. L-Phenylalanine + 2-Oxoglutarate <=> Phenylpyruvate + L-Glutamate (R00694, EC 2.6.1.1, 2.6.1.9). Catalysed by aspartate aminotransferase: FFJ24_005270, FFJ24_007125, FFJ24_018930; histidinol-phosphate aminotransferase: hisC.

## Tyrosine biosynthesis, chorismate => HPP => tyrosine (module M00025, partly present)
1. Chorismate => Prephenate. Reaction R01715 (FFJ24_016480, FFJ24_005300), as in step 1 of module M00024.
2. Prephenate => 3-(4-Hydroxyphenyl)pyruvate. Prephenate + NADP+ <=> 3-(4-Hydroxyphenyl)pyruvate + CO2 + NADPH + H+ (R01730, EC 1.3.1.13). Catalysed by prephenate dehydrogenase (NADP+): FFJ24_017580.
3. 3-(4-Hydroxyphenyl)pyruvate => L-Tyrosine. L-Tyrosine + 2-Oxoglutarate <=> 3-(4-Hydroxyphenyl)pyruvate + L-Glutamate (R00734, EC 2.6.1.1, 2.6.1.9). Catalysed by aspartate aminotransferase: FFJ24_005270, FFJ24_007125, FFJ24_018930; histidinol-phosphate aminotransferase: hisC.

## Isoleucine biosynthesis, pyruvate => 2-oxobutanoate (module M00535, partly present)
1. Pyruvate => (R)-2-Methylmalate. Reaction R07399. No gene is listed for this step.
2. (R)-2-Methylmalate => 2-Methylmaleate. (R)-2-Methylmalate <=> 2-Methylmaleate + H2O (R03896, EC 4.2.1.35). Catalysed by 3-isopropylmalate/(R)-2-methylmalate dehydratase large subunit: leuC (FFJ24_016560); 3-isopropylmalate/(R)-2-methylmalate dehydratase small subunit: leuD (FFJ24_016570).
3. 2-Methylmaleate => D-erythro-3-Methylmalate. 2-Methylmaleate + H2O <=> D-erythro-3-Methylmalate (R03898, EC 4.2.1.35). Catalysed by 3-isopropylmalate/(R)-2-methylmalate dehydratase large subunit: leuC; 3-isopropylmalate/(R)-2-methylmalate dehydratase small subunit: leuD.
4. D-erythro-3-Methylmalate => 2-Oxobutanoate. 2-Oxobutanoate + CO2 + NADH + H+ <=> D-erythro-3-Methylmalate + NAD+ (R00994, EC 1.1.1.85). Catalysed by 3-isopropylmalate dehydrogenase: leuB (FFJ24_016580).

## Serine biosynthesis, glycerate-3P => serine (module M00020, partly present)
1. 3-Phospho-D-glycerate <=> 3-Phosphonooxypyruvate. 3-Phospho-D-glycerate + NAD+ <=> 3-Phosphonooxypyruvate + NADH + H+ (R01513, EC 1.1.1.95). Catalysed by D-3-phosphoglycerate dehydrogenase / 2-oxoglutarate reductase: FFJ24_011375, FFJ24_023285, FFJ24_023790.
2. 3-Phosphonooxypyruvate <=> O-Phospho-L-serine. O-Phospho-L-serine + 2-Oxoglutarate <=> 3-Phosphonooxypyruvate + L-Glutamate (R04173, EC 2.6.1.52). Catalysed by phosphoserine aminotransferase: serC (FFJ24_003930), serC (FFJ24_011380).
3. O-Phospho-L-serine => L-Serine. Reaction R00582. No gene is listed for this step.

## Formaldehyde assimilation, ribulose monophosphate pathway (module M00345, partly present)
1. D-Ribulose 5-phosphate + Formaldehyde <=> D-arabino-Hex-3-ulose 6-phosphate. Reaction R05338. No gene is listed for this step.
2. D-arabino-Hex-3-ulose 6-phosphate <=> D-Fructose 6-phosphate. Reaction R05339. No gene is listed for this step.
3. D-Fructose 6-phosphate <=> D-Fructose 1,6-bisphosphate. ATP + D-Fructose 6-phosphate <=> ADP + D-Fructose 1,6-bisphosphate (R00756, EC 2.7.1.11). Catalysed by 6-phosphofructokinase 1: pfkA (FFJ24_001805), pfkA (FFJ24_021790).
4. D-Fructose 1,6-bisphosphate <=> D-Glyceraldehyde 3-phosphate. D-Fructose 1,6-bisphosphate <=> Glycerone phosphate + D-Glyceraldehyde 3-phosphate (R01068, EC 4.1.2.13). Catalysed by fructose-bisphosphate aldolase, class II: fbaA (FFJ24_013635).

## Further reactions
  L-Threonine => 2-Oxobutanoate. L-Threonine <=> 2-Oxobutanoate + Ammonia (R00996, EC 4.3.1.19). Catalysed by threonine dehydratase: ilvA (FFJ24_016590).
  L-Methionine => S-Adenosyl-L-methionine. Orthophosphate + Diphosphate + S-Adenosyl-L-methionine <=> ATP + L-Methionine + H2O (R00177, EC 2.5.1.6). Catalysed by S-adenosylmethionine synthetase: FFJ24_022995.
  N-Acetylornithine => L-Ornithine. N-Acetylornithine + H2O <=> Acetate + L-Ornithine (R00669, EC 3.5.1.16). Catalysed by acetylornithine deacetylase: FFJ24_018960.
  L-Arginine => L-Ornithine + Urea. L-Arginine + H2O <=> L-Ornithine + Urea (R00551, EC 3.5.3.1). Catalysed by arginase: rocF (FFJ24_000200).
  L-Arogenate => L-Phenylalanine. L-Arogenate <=> L-Phenylalanine + H2O + CO2 (R00691, EC 4.2.1.51). Catalysed by prephenate dehydratase: FFJ24_005305.
  D-Ribose 5-phosphate => 5-Phospho-alpha-D-ribose 1-diphosphate. ATP + D-Ribose 5-phosphate <=> AMP + 5-Phospho-alpha-D-ribose 1-diphosphate (R01049, EC 2.7.6.1). Catalysed by ribose-phosphate pyrophosphokinase: FFJ24_003190, FFJ24_025295.
  3-Methyl-2-oxobutanoic acid => alpha-Isopropylmalate. alpha-Isopropylmalate + CoA <=> Acetyl-CoA + 3-Methyl-2-oxobutanoic acid + H2O (R01213, EC 2.3.3.13). Catalysed by 2-isopropylmalate synthase: FFJ24_016585.
  alpha-Isopropylmalate => (2R,3S)-3-Isopropylmalate. (2R,3S)-3-Isopropylmalate <=> alpha-Isopropylmalate (R10170, EC 4.2.1.33). Catalysed by 3-isopropylmalate/(R)-2-methylmalate dehydratase large subunit: leuC; 3-isopropylmalate/(R)-2-methylmalate dehydratase small subunit: leuD.
  (2R,3S)-3-Isopropylmalate => 4-Methyl-2-oxopentanoate. (2R,3S)-3-Isopropylmalate + NAD+ <=> 4-Methyl-2-oxopentanoate + CO2 + NADH + H+ (R10052, EC 1.1.1.85). Catalysed by 3-isopropylmalate dehydrogenase: leuB.
  L-Aspartate <=> Oxaloacetate. L-Aspartate + 2-Oxoglutarate <=> Oxaloacetate + L-Glutamate (R00355, EC 2.6.1.1). Catalysed by aspartate aminotransferase: FFJ24_005270, FFJ24_007125, FFJ24_018930.
  L-Glutamate => L-Glutamine. ATP + L-Glutamate + Ammonia <=> ADP + Orthophosphate + L-Glutamine (R00253, EC 6.3.1.2). Catalysed by glutamine synthetase: FFJ24_005495, FFJ24_025385.
  L-Glutamine => L-Glutamate. 2 L-Glutamate + NADP+ <=> L-Glutamine + 2-Oxoglutarate + NADPH + H+ (R00114, EC 1.4.1.13). Catalysed by glutamate synthase (NADPH) large chain: gltB (FFJ24_008640); glutamate synthase (NADPH) small chain: FFJ24_008645.
  L-Threonine <=> Glycine. L-Threonine <=> Glycine + Acetaldehyde (R00751, EC 4.1.2.48). Catalysed by threonine aldolase: FFJ24_001820.
  Glycine <=> L-Serine. 5,10-Methylenetetrahydrofolate + Glycine + H2O <=> Tetrahydrofolate + L-Serine (R00945, EC 2.1.2.1). Catalysed by glycine hydroxymethyltransferase: FFJ24_019605.
  L-Serine => Pyruvate. L-Serine <=> Pyruvate + Ammonia (R00220, EC 4.3.1.17, 4.3.1.19). Catalysed by L-serine dehydratase: FFJ24_022505; threonine dehydratase: ilvA.
  (S)-1-Pyrroline-5-carboxylate => L-Proline. L-Proline + NAD+ <=> (S)-1-Pyrroline-5-carboxylate + NADH + H+ (R01248, EC 1.5.1.2). Catalysed by pyrroline-5-carboxylate reductase: proC.
  O-Phospho-L-serine => L-Cysteine. O-Phospho-L-serine + Hydrogen sulfide <=> L-Cysteine + Orthophosphate (R07274, EC 2.5.1.47). Catalysed by cysteine synthase: FFJ24_014000.
  L-Phenylalanine => L-Tyrosine. Tetrahydrobiopterin + L-Phenylalanine + Oxygen <=> Dihydrobiopterin + L-Tyrosine + H2O (R01795, EC 1.14.16.1). Catalysed by phenylalanine-4-hydroxylase: FFJ24_002735.
  O-Acetyl-L-serine => S-Sulfo-L-cysteine. O-Acetyl-L-serine + Thiosulfate <=> S-Sulfo-L-cysteine + Acetate (R03132, EC 2.5.1.144). Catalysed by S-sulfo-L-cysteine synthase (O-acetyl-L-serine-dependent): cysM (FFJ24_009270).
  L-Histidinol => L-Histidine. L-Histidinol + 2 NAD+ + H2O <=> L-Histidine + 2 NADH + 2 H+ (R01158, EC 1.1.1.23). Catalysed by histidinol dehydrogenase: hisD.
  L-Leucine <=> 4-Methyl-2-oxopentanoate. L-Leucine + 2-Oxoglutarate <=> 4-Methyl-2-oxopentanoate + L-Glutamate (R01090, EC 2.6.1.42). Catalysed by branched-chain amino acid aminotransferase: ilvE, FFJ24_023300.

## Modules complete in this genome
  Valine/isoleucine biosynthesis, pyruvate => valine / 2-oxobutanoate => isoleucine (M00019)
  Cysteine biosynthesis, serine => cysteine (M00021)
  Tryptophan biosynthesis, chorismate => tryptophan (M00023)
  Histidine biosynthesis, PRPP => histidine (M00026)
  Cysteine biosynthesis, homocysteine + serine => cysteine (M00338)
  Citrate cycle, first carbon oxidation, oxaloacetate => 2-oxoglutarate (M00010)
  Glycolysis, core module involving three-carbon compounds (M00002)
  PRPP biosynthesis, ribose-5P => PRPP (M00005)
  Pentose phosphate pathway, non-oxidative phase, fructose-6P => ribose-5P (M00007)
  Proline biosynthesis, glutamate => proline (M00015)
  Threonine biosynthesis, aspartate => homoserine => threonine (M00018)
  Isoleucine biosynthesis, threonine => 2-oxobutanoate => isoleucine (M00570)
  Leucine biosynthesis, 2-oxoisovalerate => 2-oxoisocaproate (M00432)
